Glycolysis / Gluconeogenesis in Streptomyces coelicolor A3(2)
Subsystem of iKS1317 (SysBioChalmers/Sco-GEM), a genome-scale metabolic model of Streptomyces coelicolor A3(2). It holds 31 reactions and 52 genes.
The model file names no subsystems; reactions are grouped by the subsystem or pathway that their identifiers have in BiGG, VMH, KEGG or MetaCyc, so a group may be only a fragment of its pathway.

- H2O + Salicin 6-phosphate => 2-(Hydroxymethyl)phenol + D-Glucose 6-phosphate in the cytoplasm. 6-phospho-beta-glucosidase (EC 3.2.1.86), encoded by SC6D10.04 or SC5A7.20.
- D-Glucose 6-phosphate <=> D-Fructose 6-phosphate in the cytoplasm. glucose-6-phosphate isomerase (EC 5.3.1.9), encoded by pgi or pgi.
- ATP + D-Fructose 6-phosphate => ADP + D-Fructose 1,6-bisphosphate + H+ in the cytoplasm. phosphofructokinase (EC 2.7.1.11), encoded by SCO5426 or SCO2119 or SCO1214.
- D-Fructose 1,6-bisphosphate <=> Dihydroxyacetone phosphate + Glyceraldehyde 3-phosphate in the cytoplasm. fructose-bisphosphate aldolase (EC 4.1.2.13), encoded by SCO3649 or agaY.
- beta-D-Fructose 1,6-bisphosphate <=> Dihydroxyacetone phosphate + Glyceraldehyde 3-phosphate in the cytoplasm. beta-D-fructose-1,6-bisphosphate D-glyceraldehyde-3-phosphate-lyase (glycerone-phosphate-forming) (EC 4.1.2.13), encoded by SCO3649 or agaY.
- Dihydroxyacetone phosphate <=> Glyceraldehyde 3-phosphate in the cytoplasm. triose-phosphate isomerase (EC 5.3.1.1), encoded by SCF55.02c or tpiA.
- Glyceraldehyde 3-phosphate + NAD+ + Phosphate <=> 3-Phospho-D-glyceroyl phosphate + H+ + NADH in the cytoplasm. glyceraldehyde-3-phosphate dehydrogenase (EC 1.2.1.12), encoded by SCO1947 or SCO7040 or SCO7511.
- 3-Phospho-D-glycerate + ATP <=> 3-Phospho-D-glyceroyl phosphate + ADP in the cytoplasm. phosphoglycerate kinase (EC 2.7.2.3), encoded by pgk.
- D-Fructose 1,6-bisphosphate + H2O => D-Fructose 6-phosphate + Phosphate in the cytoplasm. fructose-bisphosphatase (EC 3.1.3.11), encoded by glpX.
- Ethanol + NADP+ <=> Acetaldehyde + H+ + NADPH in the cytoplasm. alcohol dehydrogenase (ethanol, NADP) (EC 1.1.1.71), encoded by 2SCK31.05 or SCD95A.04.
- Enzyme N6-(dihydrolipoyl)lysine + NAD+ <=> Enzyme N6-(lipoyl)lysine + NADH in the cytoplasm. enzyme N6-(dihydrolipoyl)lysine:NAD+ oxidoreductase (EC 1.8.1.4), encoded by SCM1.17c or SCO2180 or SCK13.11.
- D-Glycerate 2-phosphate <=> H2O + Phosphoenolpyruvate in the cytoplasm. enolase (EC 4.2.1.11), encoded by eno or eno.
- ITP + Oxaloacetate <=> CO2 + IDP + Phosphoenolpyruvate in the cytoplasm. ITP:oxaloacetate carboxy-lyase (adding ITP; phosphoenolpyruvate-forming) (EC 4.1.1.32), encoded by 2SCK36.02.
- ADP + H+ + Phosphoenolpyruvate => ATP + Pyruvate in the cytoplasm. pyruvate kinase (EC 2.7.1.40), encoded by SCO2014 or SCO5423.
- CoA + NAD+ + Pyruvate => Acetyl-CoA + CO2 + NADH in the cytoplasm. pyruvate dehydrogenase (EC 2.3.1.12), encoded by (SCO2183 or aceE or aceE or (2SCG18.16c and 2SCG18.17c)) and (SCO3815 or SCO3829) and (SCM1.17c or SCO2180 or SCK13.11).
- Enzyme N6-(dihydrolipoyl)lysine + Acetyl-CoA + H+ <=> S-Acetyldihydrolipoamide + CoA in the cytoplasm. acetyl-CoA:enzyme N6-(dihydrolipoyl)lysine S-acetyltransferase (EC 2.3.1.12), encoded by SCO3815 or SCO3829.
- ATP + H2O + Pyruvate => AMP + 2 H+ + Phosphoenolpyruvate + Phosphate in the cytoplasm. Pyruvate,water dikinase (EC 2.7.9.2), encoded by SCJ12.20.
- beta-D-glucose <=> D-Glucose in the cytoplasm. Aldose 1-epimerase (EC 5.1.3.3), encoded by SC4A7.21 or SC4A7.35.
- ATP + D-Glucose => ADP + D-Glucose 6-phosphate + H+ in the cytoplasm. glucokinase (D-glucose:ATP) (EC 2.7.1.2), encoded by SCO2126 or SCAH10.25 or SCG22.23c or (SCO4145 and SCO5059) or SCO0063 or SCD95A.18c or SCO6110.
- Dihydrolipoylprotein + NAD+ => H+ + Lipoylprotein + NADH in the cytoplasm. Dihydrolipoamide dehydrogenase (EC 1.8.1.4), encoded by SCM1.17c or SCO2180 or SCK13.11.
- ATP + beta-D-glucose => ADP + beta-D-glucose-6-phosphate + H+ in the cytoplasm. glucokinase-bglc (EC 2.7.1.2), encoded by SCO0063 or SCG22.23c or SCO2126 or SCD95A.18c or SCO6110 or SCAH10.25.
- GTP + Oxaloacetate => CO2 + GDP + Phosphoenolpyruvate in the cytoplasm. phosphoenolpyruvate carboxykinase (GTP) (EC 4.1.1.32), encoded by 2SCK36.02.
- alpha-D-Glucose 6-phosphate <=> beta-D-Fructose 6-phosphate in the cytoplasm. alpha-D-Glucose 6-phosphate ketol-isomerase (EC 5.3.1.9), encoded by pgi or pgi.
- D-Glycerate 2-phosphate <=> 3-Phospho-D-glycerate in the cytoplasm. phosphoglycerate mutase (EC 5.4.2.11, 5.4.2.12), encoded by SCO2576 or gpmA or SC1A2.27c..
- H2O + Salicin 6-phosphate => 2-(Hydroxymethyl)phenol + beta-D-glucose-6-phosphate in the cytoplasm. 6-phospho-beta-glucosidase (EC 3.2.1.86), encoded by SC6D10.04 or SC5A7.20.
- Glycogen => branching glycogen in the cytoplasm. 1,4-alpha-glucan branching enzyme (glycogen -> bglycogen) (EC 2.4.1.18), encoded by SCO5440 or glgBII.
- branching glycogen + Phosphate => D-Glucose 1-phosphate in the cytoplasm. glycogen phosphorylase (EC 2.4.1.1), encoded by SCO5444.
- ATP + D-Glucose 1-phosphate + H+ => ADPglucose + Diphosphate in the cytoplasm. glucose-1-phosphate adenylyltransferase (EC 2.7.7.27), encoded by glgC.
- ADPglucose => ADP + Glycogen + H+ in the cytoplasm. glycogen synthase (ADPGlc) (EC 2.4.1.21), encoded by SCO0962.
- Glycogen + Phosphate => D-Glucose 1-phosphate in the cytoplasm. glycogen phosphorylase (EC 2.4.1.1), encoded by SCO5444.
- branching glycogen => Glycogen in the cytoplasm. glycogen debranching enzyme (bglycogen -> glycogen) (EC 2.4.1.18), encoded by glgX or SCO5456 or SCO6082.

Genes: SC6D10.04, SC5A7.20, SCO3815, SCO3829, 2SCK31.05, SCD95A.04, SCM1.17c, SCO2180, SCK13.11, eno, SCO3649, agaY, glpX, SC4A7.21, SC4A7.35, SCO1947, SCO7040, SCO7511, SCO5440, glgBII, SCO5444, SCO0962, glgX, SCO5456, SCO6082, glgC, SCO0063, SCG22.23c, SCO2126, SCD95A.18c, SCO6110, SCAH10.25, SCO4145, SCO5059, 2SCK36.02, SCO2183, aceE, 2SCG18.16c, 2SCG18.17c, SCO5426, SCO2119, SCO1214, pgi, pgk, SCO2576, gpmA, SC1A2.27c., SCJ12.20, SCO2014, SCO5423, SCF55.02c, tpiA